AGORA2 Blautia nov ERR1022294: Pyrimidine synthesis
Organism: Blautia nov ERR1022294
23 reactions and 21 genes.

- 2 ATP + L-glutamine + H2O + Bicarbonate → 2 ADP + Carbamoyl phosphate + L-glutamate + 2 H+ + phosphate in the cytosol. Carbamoyl-Phosphate Synthase (Glutamine-Hydrolysing) (EC 6.3.5.5), encoded by ERR1022294.contigs.RAST.CDS.2870 and ERR1022294.contigs.RAST.CDS.2871.
- L-aspartate + Carbamoyl phosphate → N-Carbamoyl-L-aspartate + H+ + phosphate in the cytosol. aspartate carbamoyltransferase (EC 2.1.3.2), encoded by (ERR1022294.contigs.RAST.CDS.1656 or ERR1022294.contigs.RAST.CDS.2690) or (ERR1022294.contigs.RAST.CDS.2689 or ERR1022294.contigs.RAST.CDS.1657).
- (S)-dihydroorotate + H2O ⇌ N-Carbamoyl-L-aspartate + H+ in the cytosol. Dihydroorotase (EC 3.5.2.3), encoded by ERR1022294.contigs.RAST.CDS.2336.
- ATP + L-glutamine + H2O + UTP → ADP + CTP + L-glutamate + 2 H+ + phosphate in the cytosol. CTP Synthase (Glutamine) (EC 6.3.4.2), encoded by ERR1022294.contigs.RAST.CDS.468.
- (S)-dihydroorotate + Ubiquinone-8 → Orotate + Ubiquinol-8 in the cytosol. dihydoorotic acid dehydrogenase (quinone8) (EC 1.3.5.2), encoded by ERR1022294.contigs.RAST.CDS.2339 and ERR1022294.contigs.RAST.CDS.2338.
- Orotate + 5-Phospho-alpha-D-ribose 1-diphosphate → Orotidine 5-phosphate + Diphosphate in the cytosol. Orotidine-5-phosphate pyrophosphate phosphoribosyltransferase (EC 2.4.2.10), encoded by ERR1022294.contigs.RAST.CDS.2340.
- H+ + Orotidine 5-phosphate → CO2 + UMP in the cytosol. Orotidine-5-Phosphate Decarboxylase (EC 4.1.1.23), encoded by ERR1022294.contigs.RAST.CDS.2337.
- (S)-dihydroorotate + Menaquinone 8 → Menaquinol 8 + Orotate in the cytosol. dihydroorotic acid (menaquinone-8) (EC 1.3.5.2), encoded by ERR1022294.contigs.RAST.CDS.2338 and ERR1022294.contigs.RAST.CDS.2339.
- ATP + Uridine → ADP + H+ + UMP in the cytosol. Uridine Kinase (ATP:Uridine) (EC 2.7.1.213, 2.7.1.48), encoded by ERR1022294.contigs.RAST.CDS.1512 or ERR1022294.contigs.RAST.CDS.2688.
- Cytidine + dCTP → CMP + dCDP + H+ in the cytosol. cytidine kinase (dCTP:Cytidine) (EC 2.7.1.48), encoded by ERR1022294.contigs.RAST.CDS.1512.
- Cytidine + dUTP → CMP + dUDP + H+ in the cytosol. cytidine kinase (dUTP:Cytidine) (EC 2.7.1.48), encoded by ERR1022294.contigs.RAST.CDS.1512.
- Cytidine + dATP → CMP + dADP + H+ in the cytosol. cytidine kinase (dATP:Cytidine) (EC 2.7.1.48), encoded by ERR1022294.contigs.RAST.CDS.1512.
- Cytidine + dGTP → CMP + dGDP + H+ in the cytosol. cytidine kinase (dGTP:Cytidine) (EC 2.7.1.48), encoded by ERR1022294.contigs.RAST.CDS.1512.
- Cytidine + dTTP → CMP + dTDP + H+ in the cytosol. cytidine kinase (dTTP:Cytidine) (EC 2.7.1.48), encoded by ERR1022294.contigs.RAST.CDS.1512.
- GTP + Uridine → GDP + H+ + UMP in the cytosol. uridine kinase (GTP:Uridine) (EC 2.7.1.48), encoded by ERR1022294.contigs.RAST.CDS.1512 or ERR1022294.contigs.RAST.CDS.2688.
- ITP(3-) + Uridine → H+ + IDP(3-) + UMP in the cytosol. uridine kinase (ITP:Uridine) (EC 2.7.1.48), encoded by ERR1022294.contigs.RAST.CDS.1512 or ERR1022294.contigs.RAST.CDS.2688.
- Uridine + UTP → H+ + UDP + UMP in the cytosol. uridine kinase (UTP:Uridine) (EC 2.7.1.48), encoded by ERR1022294.contigs.RAST.CDS.1512.
- dCTP + Uridine → dCDP + H+ + UMP in the cytosol. uridine kinase (dCTP:Uridine) (EC 2.7.1.48), encoded by ERR1022294.contigs.RAST.CDS.1512.
- dUTP + Uridine → dUDP + H+ + UMP in the cytosol. uridine kinase (dUTP:Uridine) (EC 2.7.1.48), encoded by ERR1022294.contigs.RAST.CDS.1512.
- dATP + Uridine → dADP + H+ + UMP in the cytosol. uridine kinase (dATP:Uridine) (EC 2.7.1.48), encoded by ERR1022294.contigs.RAST.CDS.1512.
- dGTP + Uridine → dGDP + H+ + UMP in the cytosol. uridine kinase (dGTP:Uridine) (EC 2.7.1.48), encoded by ERR1022294.contigs.RAST.CDS.1512.
- dTTP + Uridine → dTDP + H+ + UMP in the cytosol. uridine kinase (dTTP:Uridine) (EC 2.7.1.48), encoded by ERR1022294.contigs.RAST.CDS.1512.
- alpha-D-Ribose 5-phosphate + uracil ⇌ H2O + Pseudouridine 5-phosphate in the cytosol. yUMP synthetase (EC 4.2.1.70), encoded by (ERR1022294.contigs.RAST.CDS.2707 and ERR1022294.contigs.RAST.CDS.2928) or (ERR1022294.contigs.RAST.CDS.735 and unknown genes and ERR1022294.contigs.RAST.CDS.1005 and (ERR1022294.contigs.RAST.CDS.1995 or ERR1022294.contigs.RAST.CDS.3697 or ERR1022294.contigs.RAST.CDS.2444)).

Genes: ERR1022294.contigs.RAST.CDS.1656, ERR1022294.contigs.RAST.CDS.2690, ERR1022294.contigs.RAST.CDS.2689, ERR1022294.contigs.RAST.CDS.1657, ERR1022294.contigs.RAST.CDS.2870, ERR1022294.contigs.RAST.CDS.2871, ERR1022294.contigs.RAST.CDS.468, ERR1022294.contigs.RAST.CDS.2339, ERR1022294.contigs.RAST.CDS.2338, ERR1022294.contigs.RAST.CDS.2336, ERR1022294.contigs.RAST.CDS.2337, ERR1022294.contigs.RAST.CDS.2340, ERR1022294.contigs.RAST.CDS.1512, ERR1022294.contigs.RAST.CDS.2688, ERR1022294.contigs.RAST.CDS.2707, ERR1022294.contigs.RAST.CDS.2928, ERR1022294.contigs.RAST.CDS.735, ERR1022294.contigs.RAST.CDS.1005, ERR1022294.contigs.RAST.CDS.1995, ERR1022294.contigs.RAST.CDS.3697, ERR1022294.contigs.RAST.CDS.2444